Cell wall biosynthesis in Butyricimonas sp Marseille P2440
Subsystem of AGORA2 Butyricimonas sp Marseille P2440, a genome-scale metabolic model of Butyricimonas sp Marseille P2440, version 2.01. It holds 49 reactions and 34 genes.

1. N-Acetyl-D-glucosamine(anhydrous)N-Acetylmuramyl-tripeptide amidase
   N-Acetyl-D-glucosamine(anhydrous)N-Acetylmuramyl-tripeptide + H2O → L-alanine-D-glutamate-meso-2,6-diaminoheptanedioate + N-Acetyl-D-glucosamine(anhydrous)N-Acetylmuramic acid  (cytosol)
   Genes: BN8899_RS11390 or BN8899_RS10255 or BN8899_RS02080 or BN8899_RS15330 or BN8899_RS16730 or BN8899_RS14210 or BN8899_RS03555 or BN8899_RS00345

2. N-Acetyl-D-glucosamine(anhydrous)N-Acetylmuramyl-tetrapeptide amidase
   N-Acetyl-D-glucosamine(anhydrous)N-Acetylmuramyl-tetrapeptide + H2O → L-alanine-D-glutamate-meso-2,6-diaminoheptanedioate-D-alanine + N-Acetyl-D-glucosamine(anhydrous)N-Acetylmuramic acid  (cytosol)
   Genes: BN8899_RS11390 or BN8899_RS02080 or BN8899_RS10255 or BN8899_RS15330 or BN8899_RS16730 or BN8899_RS14210 or BN8899_RS03555 or BN8899_RS00345

3. anhydrous-N-Acetylmuramyl-tripeptide amidase
   1,6-anhydrous-N-Acetylmuramyl-tripeptide + H2O → L-alanine-D-glutamate-meso-2,6-diaminoheptanedioate + 1,6-anhydrous-N-Acetylmuramate  (cytosol)
   Genes: BN8899_RS00345 or BN8899_RS03555 or BN8899_RS16730 or BN8899_RS14210 or BN8899_RS02080 or BN8899_RS11390 or BN8899_RS10255 or BN8899_RS15330

4. anhydrous-N-Acetylmuramyl-tetrapeptide amidase
   1,6-anhydrous-N-Acetylmuramyl-tetrapeptide + H2O → L-alanine-D-glutamate-meso-2,6-diaminoheptanedioate-D-alanine + 1,6-anhydrous-N-Acetylmuramate  (cytosol)
   Genes: BN8899_RS03555 or BN8899_RS00345 or BN8899_RS02080 or BN8899_RS10255 or BN8899_RS11390 or BN8899_RS15330 or BN8899_RS16730 or BN8899_RS14210

5. CDP-glycerol polyglycerophosphate glycerophosphotransferase
   N-Acetyl-beta-D-mannosaminyl-1,4-N-acetyl-D- glucosaminyldiphosphoundecaprenol + 45 CDPglycerol ⇌ 45 CMP + 45 H+ + Prenol-45n teichoic acid  (cytosol)
   Genes: BN8899_RS02995

6. D-alanine-polyphosphoribitol ligase
   45 D-alanine + 45 ATP + Prenol-45n teichoic acid → 45 AMP + 45 H2O + 45 Diphosphate + Prenol-45n teichoic acid-alanine substituted  (cytosol)
   Genes: BN8899_RS19605

7. glucosamine-1-phosphate N-acetyltransferase, EC 2.3.1.157
   Acetyl-CoA + D-Glucosamine 1-phosphate → N-Acetyl-D-glucosamine 1-phosphate + CoA + H+  (cytosol)

8. glutamine synthetase (uaaAgld), EC 6.3.1.2
   ATP + Ammonium + Undecaprenyl-diphospho-N-acetylmuramoyl-(N-acetylglucosamine)-L-alanyl-D-glutamyl-L-lysyl-D-alanyl-D-alanine → ADP + H+ + phosphate + Undecaprenyl-diphospho-N-acetylmuramoyl-(N-acetylglucosamine)-L-alanyl-D-glutaminyl-L-lysyl-D-alanyl-D-alanine  (cytosol)
   Genes: BN8899_RS01220

9. murein D,D-carboxypeptidase (murein5px4p) (periplasm)
   H2O + two disacharide linked murein units, pentapeptide crosslinked tetrapeptide (A2pm->D-ala) (middle of chain) ⇌ D-alanine + two disacharide linked murein units, tetrapeptide corsslinked tetrapeptide (A2pm->D-ala) (middle of chain)  (cytosol)
   Genes: BN8899_RS14310 or BN8899_RS01275

10. murein D,D-carboxypeptidase (murein5p4p) (periplasm)
   H2O + two linked disacharide pentapeptide and tetrapeptide murein units (uncrosslinked, middle of chain) ⇌ D-alanine + two linked disacharide tetrapeptide murein units (uncrosslinked, middle of chain)  (cytosol)
   Genes: BN8899_RS01275 or BN8899_RS14310

11. murein D,D-endopeptidase (murein4px4p) (periplasm)
   H2O + two disacharide linked murein units, tetrapeptide corsslinked tetrapeptide (A2pm->D-ala) (middle of chain) ⇌ two linked disacharide tetrapeptide murein units (uncrosslinked, middle of chain)  (cytosol)
   Genes: BN8899_RS14310 or BN8899_RS01275

12. murein D,D-endopeptidase (murein4px4px4p) (periplasm)
   H2O + three disacharide linked murein units (tetrapeptide crosslinked tetrapeptide (A2pm->D-ala) & tetrapeptide corsslinked tetrapepti... <Preview truncated at 128 characters> ⇌ three disacharide linked murein units (tetrapeptide crosslinked tetrapeptide (A2pm->D-ala), one uncrosslinked tetrapaptide) (mid... <Preview truncated at 128 characters>  (cytosol)
   Genes: BN8899_RS01275 or BN8899_RS14310

13. phosphoglucosamine mutase, EC 5.4.2.10
   D-Glucosamine 1-phosphate ⇌ D-Glucosamine 6-phosphate  (cytosol)
   Genes: BN8899_RS14630

14. DTDP-4-Dehydrorhamnose 3, 5-Epimerase, EC 5.1.3.13
   dTDP-4-dehydro-6-deoxy-alpha-D-glucose(2-) → dTDP-4-dehydro-6-deoxy-L-mannose(2-)  (cytosol)
   Genes: BN8899_RS13575

15. dTDP-6-deoxy-L-mannose:NADP+ 4-oxidoreductase
   GDP-L-rhamnose + NADP+ ⇌ GDP-4-oxo-L-rhamnose + H+ + NADPH  (cytosol)
   Genes: BN8899_RS13585 or BN8899_RS14160

16. myristoyl-lipoteichoic acid synthesis (n=24), linked, unsubstituted, EC 2.7.8.12
   24 CDPglycerol + Diglucosyl-1,2 dimyristoylglycerol ⇌ 24 CMP + 24 H+ + Myristoyllipoteichoic acid (n=24), linked, unsubstituted  (cytosol)
   Genes: BN8899_RS02995

17. myristoyl-lipoteichoic acid synthesis (n=24), linked, N-acetylglucosamine substituted, EC 2.7.8.-
   Myristoyllipoteichoic acid (n=24), linked, unsubstituted + 24 UDP-N-acetyl-alpha-D-glucosamine(2-) ⇌ 24 H+ + Myristoyllipoteichoic acid (n=24), linked, N-acetyl-D-glucosamine + 24 UDP  (cytosol)
   Genes: BN8899_RS14180 or BN8899_RS13525

18. palmitoyl-lipoteichoic acid synthesis (n=24), linked, unsubstituted, EC 2.7.8.12
   24 CDPglycerol + Diglucosyl-1,2 dipalmitoylglycerol ⇌ 24 CMP + 24 H+ + Palmitoyllipoteichoic acid (n=24), linked, unsubstituted  (cytosol)
   Genes: BN8899_RS02995

19. palmitoyl-lipoteichoic acid synthesis (n=24), linked, N-acetylglucosamine substituted, EC 2.7.8.-
   Palmitoyllipoteichoic acid (n=24), linked, unsubstituted + 24 UDP-N-acetyl-alpha-D-glucosamine(2-) ⇌ 24 H+ + Palmitoyllipoteichoic acid (n=24), linked, N-acetyl-D-glucosamine + 24 UDP  (cytosol)
   Genes: BN8899_RS13525 or BN8899_RS14180

20. stearoyl-lipoteichoic acid synthesis (n=24), linked, unsubstituted, EC 2.7.8.12
   24 CDPglycerol + Diglucosyl-1,2 distearoylglycerol ⇌ 24 CMP + 24 H+ + Stearoyllipoteichoic acid (n=24), linked, unsubstituted  (cytosol)
   Genes: BN8899_RS02995

21. stearoyl-lipoteichoic acid synthesis (n=24), linked, N-acetylglucosamine substituted, EC 2.7.8.-
   Stearoyllipoteichoic acid (n=24), linked, unsubstituted + 24 UDP-N-acetyl-alpha-D-glucosamine(2-) ⇌ 24 H+ + Stearoyllipoteichoic acid (n=24), linked, N-acetyl-D-glucosamine + 24 UDP  (cytosol)
   Genes: BN8899_RS13525 or BN8899_RS14180

22. anteisopentadecanoyl-lipoteichoic acid synthesis (n=24), linked, unsubstituted, EC 2.7.8.12
   24 CDPglycerol + Diglucosyl-1,2 dianteisopentadecanoylglycerol ⇌ Anteisopentadecanoyllipoteichoic acid (n=24), linked, unsubstituted + 24 CMP + 24 H+  (cytosol)
   Genes: BN8899_RS02995

23. anteisopentadecanoyl-lipoteichoic acid synthesis (n=24), linked, N-acetylglucosamine substituted, EC 2.7.8.-
   Anteisopentadecanoyllipoteichoic acid (n=24), linked, unsubstituted + 24 UDP-N-acetyl-alpha-D-glucosamine(2-) ⇌ Anteisopentadecanoyllipoteichoic acid (n=24), linked, N-acetyl-D-glucosamine + 24 H+ + 24 UDP  (cytosol)
   Genes: BN8899_RS14180 or BN8899_RS13525

24. anteisoheptadecanoyl-lipoteichoic acid synthesis (n=24), linked, unsubstituted, EC 2.7.8.12
   24 CDPglycerol + Diglucosyl-1,2 dianteisoheptadecanoylglycerol ⇌ Anteisoheptadecanoyllipoteichoic acid (n=24), linked, unsubstituted + 24 CMP + 24 H+  (cytosol)
   Genes: BN8899_RS02995

25. isotetradecanoyl-lipoteichoic acid synthesis (n=24), linked, unsubstituted, EC 2.7.8.12
   24 CDPglycerol + Diglucosyl-1,2 diisotetradecanoylglycerol ⇌ 24 CMP + 24 H+ + Isotetradecanoyllipoteichoic acid (n=24), linked, unsubstituted  (cytosol)
   Genes: BN8899_RS02995

26. isotetradecanoyl-lipoteichoic acid synthesis (n=24), linked, N-acetylglucosamine substituted, EC 2.7.8.-
   Isotetradecanoyllipoteichoic acid (n=24), linked, unsubstituted + 24 UDP-N-acetyl-alpha-D-glucosamine(2-) ⇌ 24 H+ + Isotetradecanoyllipoteichoic acid (n=24), linked, N-acetyl-D-glucosamine + 24 UDP  (cytosol)
   Genes: BN8899_RS13525 or BN8899_RS14180

27. isopentadecanoyl-lipoteichoic acid synthesis (n=24), linked, unsubstituted, EC 2.7.8.12
   24 CDPglycerol + Diglucosyl-1,2 diisopentadecanoylglycerol ⇌ 24 CMP + 24 H+ + Isopentadecanoyllipoteichoic acid (n=24), linked, unsubstituted  (cytosol)
   Genes: BN8899_RS02995

28. isopentadecanoyl-lipoteichoic acid synthesis (n=24), linked, N-acetylglucosamine substituted, EC 2.7.8.-
   Isopentadecanoyllipoteichoic acid (n=24), linked, unsubstituted + 24 UDP-N-acetyl-alpha-D-glucosamine(2-) ⇌ 24 H+ + Isopentadecanoyllipoteichoic acid (n=24), linked, N-acetyl-D-glucosamine + 24 UDP  (cytosol)
   Genes: BN8899_RS13525 or BN8899_RS14180

29. isohexadecanoyl-lipoteichoic acid synthesis (n=24), linked, unsubstituted, EC 2.7.8.12
   24 CDPglycerol + Diglucosyl-1,2 diisohexadecanoylglycerol ⇌ 24 CMP + 24 H+ + Isohexadecanoyllipoteichoic acid (n=24), linked, unsubstituted  (cytosol)
   Genes: BN8899_RS02995

30. isohexadecanoyl-lipoteichoic acid synthesis (n=24), linked, N-acetylglucosamine substituted, EC 2.7.8.-
   Isohexadecanoyllipoteichoic acid (n=24), linked, unsubstituted + 24 UDP-N-acetyl-alpha-D-glucosamine(2-) ⇌ 24 H+ + Isohexadecanoyllipoteichoic acid (n=24), linked, N-acetyl-D-glucosamine + 24 UDP  (cytosol)
   Genes: BN8899_RS13525 or BN8899_RS14180

31. isoheptadecanoyl-lipoteichoic acid synthesis (n=24), linked, unsubstituted, EC 2.7.8.12
   24 CDPglycerol + Diglucosyl-1,2 diisoheptadecanoylglycerol ⇌ 24 CMP + 24 H+ + Isoheptadecanoyllipoteichoic acid (n=24), linked, unsubstituted  (cytosol)
   Genes: BN8899_RS02995

32. teichuronic acid n=45 unlinked GalNAc-GlcA repeated
   45 UDP-N-acetyl-D-galactosamine(2-) + 45 UDP-D-glucuronate ⇌ 45 H+ + teichuronic acid (GlcA + GalNac, 45 repeating unit) + 45 UDP + 45 UMP  (cytosol)
   Genes: BN8899_RS17640 and BN8899_RS06770

33. UDP-N-acetylmuramoyl-L-alanyl-D-glutamyl-L-lysine:alanyl-D-alanine
   D-Alanyl-D-alanine + ATP + UDP-N-acetylmuramoyl-L-alanyl-gamma-D-glutamyl-L-lysine ⇌ ADP + H+ + phosphate + UDP-N-acetylmuramoyl-L-alanyl-gamma-D-glutamyl-L-lysyl-D-alanyl-D-alanine  (cytosol)
   Genes: BN8899_RS03090 or BN8899_RS13210

34. phospho-N-acetylmuramoyl-pentapeptide-transferase (gamma-glutamate), EC 2.7.8.13
   UDP-N-acetylmuramoyl-L-alanyl-gamma-D-glutamyl-L-lysyl-D-alanyl-D-alanine + Undecaprenyl phosphate → Undecaprenyl-diphospho-N-acetylmuramoyl-L-alanyl-gamma-D-glutamyl-L-lysyl-D-alanyl-D-alanine + UMP  (cytosol)
   Genes: BN8899_RS14245

35. UDP-N-acetylglucosamine-N-acetylmuramyl-(pentapeptide)pyrophosphoryl-undecaprenol N-acetylglucosamine transferase, EC 2.4.1.227
   Undecaprenyl-diphospho-N-acetylmuramoyl-L-alanyl-gamma-D-glutamyl-L-lysyl-D-alanyl-D-alanine + UDP-N-acetyl-alpha-D-glucosamine(2-) → H+ + Undecaprenyl-diphospho-N-acetylmuramoyl-(N-acetylglucosamine)-L-alanyl-gamma-D-glutamyl-L-lysyl-D-alanyl-D-alanine + UDP  (cytosol)
   Genes: BN8899_RS14260

36. glutamine synthetase (uaaGgla), EC 6.3.1.2
   ATP + Ammonium + Undecaprenyl-diphospho-N-acetylmuramoyl-(N-acetylglucosamine)-L-alanyl-gamma-D-glutamyl-L-lysyl-D-alanyl-D-alanine → ADP + H+ + phosphate + Undecaprenyl-diphospho-N-acetylmuramoyl-(N-acetylglucosamine)-L-alanyl-D-isoglutaminyl-L-lysyl-D-alanyl-D-alanine  (cytosol)
   Genes: BN8899_RS01220

37. UDP-N-acetylenolpyruvoylglucosamine reductase, EC 1.1.1.158
   H+ + NADPH + UDP-N-acetyl-3-O-(1-carboxyvinyl)-D-glucosamine → NADP+ + UDP-N-acetylmuramate  (cytosol)
   Genes: BN8899_RS01875

38. UDP-N-acetylmuramoyl-L-alanine synthetase, EC 6.3.2.8
   L-alanine + ATP + UDP-N-acetylmuramate → ADP + H+ + phosphate + UDP-N-acetylmuramoyl-L-alanine  (cytosol)
   Genes: BN8899_RS14265

39. UDP-N-acetylmuramoyl-L-alanyl-D-glutamate synthetase, EC 6.3.2.9
   ATP + D-Glutamate + UDP-N-acetylmuramoyl-L-alanine → ADP + H+ + phosphate + UDP-N-acetylmuramoyl-L-alanyl-D-glutamate  (cytosol)
   Genes: BN8899_RS14250

40. UDP-N-acetylmuramoyl-L-alanyl-D-glutamyl-meso-2,6-diaminopimelate synthetase, EC 6.3.2.13
   meso-2,6-Diaminoheptanedioate + ATP + UDP-N-acetylmuramoyl-L-alanyl-D-glutamate → ADP + H+ + phosphate + UDP-N-acetylmuramoyl-L-alanyl-D-gamma-glutamyl-meso-2,6-diaminopimelate  (cytosol)
   Genes: BN8899_RS14240

41. UDP-N-acetylmuramoyl-L-alanyl-D-glutamyl-meso-2,6-diaminopimeloyl-D-alanyl-D-alanine synthetase, EC 6.3.2.15
   D-Alanyl-D-alanine + ATP + UDP-N-acetylmuramoyl-L-alanyl-D-gamma-glutamyl-meso-2,6-diaminopimelate → ADP + H+ + phosphate + UDP-N-acetylmuramoyl-L-alanyl-D-glutamyl-meso-2,6-diaminopimeloyl-D-alanyl-D-alanine  (cytosol)
   Genes: BN8899_RS13210 or BN8899_RS03090

42. phospho-N-acetylmuramoyl-pentapeptide-transferase (meso-2,6-diaminopimelate), EC 2.7.8.13
   Undecaprenyl phosphate + UDP-N-acetylmuramoyl-L-alanyl-D-glutamyl-meso-2,6-diaminopimeloyl-D-alanyl-D-alanine → Undecaprenyl-diphospho-N-acetylmuramoyl-L-alanyl-D-glutamyl-meso-2,6-diaminopimeloyl-D-alanyl-D-alanine + UMP  (cytosol)
   Genes: BN8899_RS14245

43. UDP-N-acetylglucosamine-N-acetylmuramyl-(pentapeptide)pyrophosphoryl-undecaprenol N-acetylglucosamine transferase, EC 2.4.1.227
   UDP-N-acetyl-alpha-D-glucosamine(2-) + Undecaprenyl-diphospho-N-acetylmuramoyl-L-alanyl-D-glutamyl-meso-2,6-diaminopimeloyl-D-alanyl-D-alanine → H+ + Undecaprenyl-diphospho-N-acetylmuramoyl-(N-acetylglucosamine)-L-ala-D-glu-meso-2,6-diaminopimeloyl-D-ala-D-ala + UDP  (cytosol)
   Genes: BN8899_RS14260

44. glutamine synthetase (uaagmda), EC 6.3.1.2
   ATP + Ammonium + Undecaprenyl-diphospho-N-acetylmuramoyl-(N-acetylglucosamine)-L-ala-D-glu-meso-2,6-diaminopimeloyl-D-ala-D-ala → ADP + H+ + phosphate + Undecaprenyl-diphospho-N-acetylmuramoyl-(N-acetylglucosamine)-L-alanyl-D-glutaminyl-meso-2,6-diaminopimeloyl-D-alanyl-D-alanine  (cytosol)
   Genes: BN8899_RS01220

45. Peptidoglycan subunit synthesis
   Peptidoglycan polymer (n-1 subunits) + H+ + Undecaprenyl-diphospho-N-acetylmuramoyl-(N-acetylglucosamine)-L-ala-D-glu-meso-2,6-diaminopimeloyl-D-ala-D-ala → Peptidoglycan polymer (n subunits) + CO2 + Undecaprenyl diphosphate  (cytosol)
   Genes: BN8899_RS17290 or BN8899_RS18235

46. undecaprenyl-diphosphatase, EC 3.6.1.27
   H2O + Undecaprenyl diphosphate → H+ + phosphate + Undecaprenyl phosphate  (cytosol)
   Genes: BN8899_RS10445

47. UDP-N-acetylglucosamine:undecaprenylphosphate N-acetylglucosamine -1-phosphate transferase, EC 2.7.8.33
   UDP-N-acetyl-alpha-D-glucosamine(2-) + Undecaprenyl phosphate → UMP + Undecaprenyl diphospho N-acetyl-glucosamine  (cytosol)
   Genes: BN8899_RS14180 or BN8899_RS13525

48. UDP-N-acetylmuramoyl-L-alanyl-D-gamma-glutamyl-meso-2,6-diaminopimelate-D-alanine L,D-carboxypeptidase
   H2O + UDP-N-acetylmuramoyl-L-alanyl-D-gamma-glutamyl-meso-2,6-diaminopimelate-D-alanine → D-alanine + UDP-N-acetylmuramoyl-L-alanyl-D-gamma-glutamyl-meso-2,6-diaminopimelate  (cytosol)
   Genes: BN8899_RS03175

49. URFGTT, EC 2.1.1.-
   2-Octaprenyl-6-methoxy-1,4-benzoquinone + S-Adenosyl-L-methionine → 2-Octaprenyl-3-methyl-6-methoxy-1,4-benzoquinone + S-Adenosyl-L-homocysteine + H+  (cytosol)
   Genes: BN8899_RS13310